Alternate Carbon and Nitrogen source, Hydroxy proline metabolism in an organism or community that the file does not name
Subsystem of Mergem of iABA974 (mergem v1.1.0) (AzizBenA/iABA974_SoF1_GEM), a genome-scale metabolic model of an organism or community that the file does not name. It holds 3 reactions.
The model file names no subsystems; reactions are grouped by the subsystem or pathway that their identifiers have in BiGG, VMH, KEGG or MetaCyc, so a group may be only a fragment of its pathway.

- Trans 4 Hydroxy L proline <=> Cis 4 Hydroxy D proline in the cytosol. 4 hydroxyproline epimerase, no gene assigned.
- Cis 4 Hydroxy D proline + 2 Ferricytochrome c C42H52FeN8O6S2 => 1 pyrroline 4 hydroxy 2 carboxylate + 2 Ferrocytochrome c C42H53FeN8O6S2 + H+ in the cytosol. Cis 4 hydroxy D proline oxidase, no gene assigned.
- 1 pyrroline 4 hydroxy 2 carboxylate + H2O + H+ => 2 5 Dioxopentanoate + Ammonium in the cytosol. 1 Pyrroline 4 hydroxy 2 carboxylate aminohydrolase  decyclizing, no gene assigned.